One subsystem of AGORA2 Enterococcus faecium 504, a genome-scale metabolic model of Enterococcus faecium 504, version 2.01: 154 reactions and 193 genes (part 1 of 2).

1. 1,2 diacylglycerol transport (extracellular to cytoplasm, n-C18:0)
   1,2-Diacyl-sn-glycerol (dioctadecanoyl, n-C18:0) [extracellular space] -> 1,2-Diacyl-sn-glycerol (dioctadecanoyl, n-C18:0) [cytosol]

2. 1,5-Diaminopentane (cadaverine) export
   1,5-Diaminopentane [cytosol] -> 1,5-Diaminopentane [extracellular space]

3. 2-Oxobutanoate transport via proton symport, reversible
   2-Oxobutanoate [extracellular space] + H+ [extracellular space] <-> 2-Oxobutanoate [cytosol] + H+ [cytosol]

4. Acetaldehyde Reversible Transport
   Acetaldehyde [extracellular space] <-> Acetaldehyde [cytosol]

5. N-acetylglucosamine transport via proton symport irreversible
   N-acetyl-D-glucosamine [extracellular space] + H+ [extracellular space] -> N-acetyl-D-glucosamine [cytosol] + H+ [cytosol]

6. N-Acetyl-D-glucosamine transport via PEP:Pyr PTS, EC 2.7.1.69
   N-acetyl-D-glucosamine [extracellular space] + Phosphoenolpyruvate [cytosol] -> N-acetyl-D-glucosamine 6-phosphate(2-) [cytosol] + Pyruvate [cytosol]
   Genes: HMPREF1347_RS08035 and HMPREF1347_RS14845 and unknown gene and HMPREF1347_RS14845

7. R acetoin diffusion
   (R)-Acetoin [extracellular space] <-> (R)-Acetoin [cytosol]

8. acetate transporter
   Acetate [extracellular space] <-> Acetate [cytosol]

9. Adenosine Transport Cnt3
   Adenosine [extracellular space] + H+ [extracellular space] <-> Adenosine [cytosol] + H+ [cytosol]

10. Adenosylcobalamin transport via ABC system
   Adenosylcobalamin [extracellular space] + ATP [cytosol] + H2O [cytosol] -> Adenosylcobalamin [cytosol] + ADP [cytosol] + H+ [cytosol] + phosphate [cytosol]
   Genes: 1134805.3.1358_58.peg

11. L-alanyl-L-aspartate transport via ABC system
   L-alanyl-L-aspartate [extracellular space] + ATP [cytosol] + H2O [cytosol] -> ADP [cytosol] + L-alanyl-L-aspartate [cytosol] + H+ [cytosol] + phosphate [cytosol]
   Genes: (HMPREF1347_RS10710 or HMPREF1347_RS04930 or HMPREF1347_RS10390 or HMPREF1347_RS10260) or (HMPREF1347_RS10250 or HMPREF1347_RS04940 or HMPREF1347_RS10720) or (HMPREF1347_RS10715 or HMPREF1347_RS04935 or HMPREF1347_RS10265) or (HMPREF1347_RS10730 or HMPREF1347_RS10245 or HMPREF1347_RS10370 or HMPREF1347_RS04955)

12. L-alanyl-L-glutamine transport via ABC system
   L-alanyl-L-glutamine [extracellular space] + ATP [cytosol] + H2O [cytosol] -> ADP [cytosol] + L-alanyl-L-glutamine [cytosol] + H+ [cytosol] + phosphate [cytosol]
   Genes: (HMPREF1347_RS10390 or HMPREF1347_RS04930 or HMPREF1347_RS10260 or HMPREF1347_RS10710) or (HMPREF1347_RS10250 or HMPREF1347_RS04940 or HMPREF1347_RS10720) or (HMPREF1347_RS10715 or HMPREF1347_RS04935 or HMPREF1347_RS10265) or (HMPREF1347_RS10370 or HMPREF1347_RS04955 or HMPREF1347_RS10245 or HMPREF1347_RS10730)

13. L-alanyl-L-glutamate transport via ABC system
   L-alanyl-L-glutamate [extracellular space] + ATP [cytosol] + H2O [cytosol] -> ADP [cytosol] + L-alanyl-L-glutamate [cytosol] + H+ [cytosol] + phosphate [cytosol]
   Genes: (HMPREF1347_RS10710 or HMPREF1347_RS10260 or HMPREF1347_RS04930 or HMPREF1347_RS10390) or (HMPREF1347_RS10720 or HMPREF1347_RS04940 or HMPREF1347_RS10250) or (HMPREF1347_RS10715 or HMPREF1347_RS10265 or HMPREF1347_RS04935) or (HMPREF1347_RS04955 or HMPREF1347_RS10370 or HMPREF1347_RS10730 or HMPREF1347_RS10245)

14. L-alanylglycine transport via ABC system
   L-alanylglycine [extracellular space] + ATP [cytosol] + H2O [cytosol] -> ADP [cytosol] + L-alanylglycine [cytosol] + H+ [cytosol] + phosphate [cytosol]
   Genes: (HMPREF1347_RS04930 or HMPREF1347_RS10390 or HMPREF1347_RS10260 or HMPREF1347_RS10710) or (HMPREF1347_RS04940 or HMPREF1347_RS10250 or HMPREF1347_RS10720) or (HMPREF1347_RS10265 or HMPREF1347_RS04935 or HMPREF1347_RS10715) or (HMPREF1347_RS04955 or HMPREF1347_RS10370 or HMPREF1347_RS10730 or HMPREF1347_RS10245)

15. L-alanyl-L-histidine transport via ABC system
   L-alanyl-L-histidine [extracellular space] + ATP [cytosol] + H2O [cytosol] -> ADP [cytosol] + L-alanyl-L-histidine [cytosol] + H+ [cytosol] + phosphate [cytosol]
   Genes: (HMPREF1347_RS10710 or HMPREF1347_RS10260 or HMPREF1347_RS10390 or HMPREF1347_RS04930) or (HMPREF1347_RS04940 or HMPREF1347_RS10250 or HMPREF1347_RS10720) or (HMPREF1347_RS10715 or HMPREF1347_RS04935 or HMPREF1347_RS10265) or (HMPREF1347_RS10370 or HMPREF1347_RS04955 or HMPREF1347_RS10730 or HMPREF1347_RS10245)

16. L-alanyl-L-leucine transport via ABC system
   L-alanyl-L-leucine [extracellular space] + ATP [cytosol] + H2O [cytosol] -> ADP [cytosol] + L-alanyl-L-leucine [cytosol] + H+ [cytosol] + phosphate [cytosol]
   Genes: (HMPREF1347_RS10390 or HMPREF1347_RS04930 or HMPREF1347_RS10260 or HMPREF1347_RS10710) or (HMPREF1347_RS04940 or HMPREF1347_RS10250 or HMPREF1347_RS10720) or (HMPREF1347_RS10715 or HMPREF1347_RS04935 or HMPREF1347_RS10265) or (HMPREF1347_RS10370 or HMPREF1347_RS04955 or HMPREF1347_RS10245 or HMPREF1347_RS10730)

17. Transport of Alanine via Pat4
   L-alanine [extracellular space] <-> L-alanine [cytosol]
   Genes: 1134805.3.724.peg or 1134805.3.854.peg or 1134805.3.1760.peg

18. L-alanyl-L-threonine transport via ABC system
   L-alanyl-L-threonine [extracellular space] + ATP [cytosol] + H2O [cytosol] -> ADP [cytosol] + L-alanyl-L-threonine [cytosol] + H+ [cytosol] + phosphate [cytosol]
   Genes: (HMPREF1347_RS10710 or HMPREF1347_RS10390 or HMPREF1347_RS04930 or HMPREF1347_RS10260) or (HMPREF1347_RS10720 or HMPREF1347_RS10250 or HMPREF1347_RS04940) or (HMPREF1347_RS10265 or HMPREF1347_RS04935 or HMPREF1347_RS10715) or (HMPREF1347_RS04955 or HMPREF1347_RS10370 or HMPREF1347_RS10245 or HMPREF1347_RS10730)

19. arbutin transport via PEP:Pyr PTS
   Arbutin [extracellular space] + Phosphoenolpyruvate [cytosol] -> Arbutin 6-phosphate [cytosol] + Pyruvate [cytosol]
   Genes: (HMPREF1347_RS13910 or HMPREF1347_RS07805) and (HMPREF1347_RS13910 or HMPREF1347_RS07805) and HMPREF1347_RS08035 and (HMPREF1347_RS07805 or HMPREF1347_RS13910) and unknown gene

20. L-arabinose transport via ABC system, EC 3.6.3.17
   L-arabinose [extracellular space] + ATP [cytosol] + H2O [cytosol] -> ADP [cytosol] + L-arabinose [cytosol] + H+ [cytosol] + phosphate [cytosol]
   Genes: (HMPREF1347_RS15560 and HMPREF1347_RS15555 and HMPREF1347_RS15565) or HMPREF1347_RS04885 or HMPREF1347_RS03825 or HMPREF1347_RS03820 or HMPREF1347_RS03815

21. L arginine transport in via proton symport
   L-arginine [extracellular space] + H+ [extracellular space] -> L-arginine [cytosol] + H+ [cytosol]

22. Y+Lat2 Utilized Transport
   L-arginine [extracellular space] + Ornithine [cytosol] <-> L-arginine [cytosol] + Ornithine [extracellular space]
   Genes: 1134805.3.2465.peg or 1134805.3.373.peg or 1134805.3.844.peg

23. arsenobetaine transport in via ABC system
   Arsenobetaine [extracellular space] + ATP [cytosol] + H2O [cytosol] -> ADP [cytosol] + Arsenobetaine [cytosol] + H+ [cytosol] + phosphate [cytosol]
   Genes: HMPREF1347_RS06290 and HMPREF1347_RS06290 and HMPREF1347_RS06285

24. Biotin transport via ABC system
   ATP [cytosol] + Biotin [extracellular space] + H2O [cytosol] -> ADP [cytosol] + Biotin [cytosol] + H+ [cytosol] + phosphate [cytosol]
   Genes: 1134805.3.1739_16.peg

25. Calcium transport via proton antiport, irreversible
   calcium(2+) [extracellular space] + H+ [cytosol] -> calcium(2+) [cytosol] + H+ [extracellular space]

26. cadmium transport out via ABC system, EC 3.6.3.3, 3.6.3.46
   ATP [cytosol] + Cadmium [cytosol] + H2O [cytosol] -> ADP [cytosol] + Cadmium [extracellular space] + H+ [cytosol] + phosphate [cytosol]
   Genes: HMPREF1347_RS03670 or HMPREF1347_RS08175 or HMPREF1347_RS05785 or HMPREF1347_RS09365 or HMPREF1347_RS10790 or HMPREF1347_RS13605 or HMPREF1347_RS09360 or HMPREF1347_RS05795

27. cadmium transport out via antiport, reversible
   Cadmium [cytosol] + H+ [extracellular space] + potassium [extracellular space] <-> Cadmium [extracellular space] + H+ [cytosol] + potassium [cytosol]
   Genes: HMPREF1347_RS10800 or HMPREF1347_RS07940

28. potassium transport via uniport reversible (facilitated diffusion)
   potassium [extracellular space] <-> potassium [cytosol]

29. potassium proton antiporter irreversible
   H+ [extracellular space] + potassium [cytosol] -> H+ [cytosol] + potassium [extracellular space]
   Genes: (HMPREF1347_RS05280 or HMPREF1347_RS14330) or HMPREF1347_RS12915

30. Zinc transport out via antiport
   H+ [extracellular space] + potassium [extracellular space] + Zinc [cytosol] <-> H+ [cytosol] + potassium [cytosol] + Zinc [extracellular space]
   Genes: HMPREF1347_RS07940 or HMPREF1347_RS10800

31. zinc transport via ABC system, EC 3.6.3.5
   ATP [cytosol] + H2O [cytosol] + Zinc [extracellular space] -> ADP [cytosol] + H+ [cytosol] + phosphate [cytosol] + Zinc [cytosol]
   Genes: HMPREF1347_RS14650 and HMPREF1347_RS14640 and HMPREF1347_RS14645

32. cellobiose transport via PEPPyr PTS
   cellobiose [extracellular space] + Phosphoenolpyruvate [cytosol] -> 6-Phospho-beta-D-glucosyl-(1,4)-D-glucose [cytosol] + Pyruvate [cytosol]
   Genes: ((HMPREF1347_RS08740 or HMPREF1347_RS12695 or HMPREF1347_RS06740) and (HMPREF1347_RS06735 or HMPREF1347_RS07385 or HMPREF1347_RS15140 or HMPREF1347_RS06385 or HMPREF1347_RS12700 or HMPREF1347_RS08730 or HMPREF1347_RS08460 or HMPREF1347_RS06755)) or (HMPREF1347_RS06745 or HMPREF1347_RS14090 or HMPREF1347_RS12690 or HMPREF1347_RS08750)

33. L-cysteinylglycine transport via ABC system
   ATP [cytosol] + L-cysteinylglycine [extracellular space] + H2O [cytosol] -> ADP [cytosol] + L-cysteinylglycine [cytosol] + H+ [cytosol] + phosphate [cytosol]
   Genes: (HMPREF1347_RS10710 or HMPREF1347_RS10390 or HMPREF1347_RS04930 or HMPREF1347_RS10260) or (HMPREF1347_RS04940 or HMPREF1347_RS10250 or HMPREF1347_RS10720) or (HMPREF1347_RS10265 or HMPREF1347_RS04935 or HMPREF1347_RS10715) or (HMPREF1347_RS10730 or HMPREF1347_RS10245 or HMPREF1347_RS04955 or HMPREF1347_RS10370)

34. choline transport via ABC system
   ATP [cytosol] + Choline [extracellular space] + H2O [cytosol] -> ADP [cytosol] + Choline [cytosol] + H+ [cytosol] + phosphate [cytosol]
   Genes: HMPREF1347_RS12130 and HMPREF1347_RS12135 and HMPREF1347_RS12145 and HMPREF1347_RS12140

35. choline transport via proton symport, reversible
   Choline [extracellular space] + H+ [extracellular space] <-> Choline [cytosol] + H+ [cytosol]
   Genes: HMPREF1347_RS05290

36. Choline ABC transport
   ATP [cytosol] + Choline sulfate [extracellular space] + H2O [cytosol] -> ADP [cytosol] + Choline sulfate [cytosol] + H+ [cytosol] + phosphate [cytosol]
   Genes: HMPREF1347_RS12140 and HMPREF1347_RS12130 and HMPREF1347_RS12145 and HMPREF1347_RS12135

37. CO2 Transporter via Diffusion
   CO2 [extracellular space] <-> CO2 [cytosol]

38. cobalt transport in/out via permease (no H+)
   Co2+ [cytosol] <-> Co2+ [extracellular space]
   Genes: HMPREF1347_RS12565

39. L-carnitine transport via ABC system
   ATP [cytosol] + L-Carnitine [extracellular space] + H2O [cytosol] -> ADP [cytosol] + L-Carnitine [cytosol] + H+ [cytosol] + phosphate [cytosol]
   Genes: HMPREF1347_RS12145 and HMPREF1347_RS12130 and HMPREF1347_RS12135 and HMPREF1347_RS12140

40. Crotono-betaine ABC transport
   ATP [cytosol] + crotonobetaine [extracellular space] + H2O [cytosol] -> ADP [cytosol] + crotonobetaine [cytosol] + H+ [cytosol] + phosphate [cytosol]
   Genes: HMPREF1347_RS06290 and HMPREF1347_RS06285 and HMPREF1347_RS06290

41. D-Alanine Transport via Proton Symport
   D-alanine [extracellular space] + H+ [extracellular space] <-> D-alanine [cytosol] + H+ [cytosol]
   Genes: (HMPREF1347_RS11945 or HMPREF1347_RS07065) or ((HMPREF1347_RS07065 or HMPREF1347_RS11945) and unknown gene)

42. Dextrin uptake via ABC transporter
   ATP [cytosol] + Dextrin [extracellular space] + H2O [cytosol] -> ADP [cytosol] + Dextrin [cytosol] + H+ [cytosol] + phosphate [cytosol]

43. Gemcitabine (2,2-difluorodeoxycytidine) Purine nucleoside ABC transporter
   ATP [cytosol] + Gemcitabine [extracellular space] + H2O [cytosol] -> ADP [cytosol] + Gemcitabine [cytosol] + H+ [cytosol] + phosphate [cytosol]

44. 2,2-Difluorodeoxyuridine export
   2,2-Difluorodeoxyuridine [cytosol] -> 2,2-Difluorodeoxyuridine [extracellular space]

45. L-Dopa/Dopamine antiport
   L-dopa [extracellular space] + Dopamine [cytosol] <-> L-dopa [cytosol] + Dopamine [extracellular space]
   Genes: 1134805.3.1216.peg or 1134805.3.723.peg

46. L-Dopa/Dopamine antiport via Na+ and proton
   L-dopa [extracellular space] + Dopamine [cytosol] + H+ [cytosol] + Sodium [extracellular space] <-> L-dopa [cytosol] + Dopamine [extracellular space] + H+ [extracellular space] + Sodium [cytosol]
   Genes: 1134805.3.1215.peg

47. Deoxyribose transport via ABC system
   ATP [cytosol] + 2-deoxy-D-ribose [extracellular space] + H2O [cytosol] -> ADP [cytosol] + 2-deoxy-D-ribose [cytosol] + H+ [cytosol] + phosphate [cytosol]
   Genes: unknown genes and HMPREF1347_RS07505 and unknown gene

48. d_Serine transport via proton symport
   H+ [extracellular space] + D-serine [extracellular space] <-> H+ [cytosol] + D-serine [cytosol]
   Genes: HMPREF1347_RS11945 or HMPREF1347_RS07065

49. D-Lactate Transport via Proton Symport
   H+ [extracellular space] + D-lactate [extracellular space] <-> H+ [cytosol] + D-lactate [cytosol]

50. ethanol reversible transport via proton symport
   Ethanol [extracellular space] + H+ [extracellular space] <-> Ethanol [cytosol] + H+ [cytosol]

51. iron (II) transport via ABC system
   ATP [cytosol] + Fe2+ [extracellular space] + H2O [cytosol] -> ADP [cytosol] + Fe2+ [cytosol] + H+ [cytosol] + phosphate [cytosol]
   Genes: HMPREF1347_RS06270 or WP_002319009.1

52. iron (III) transport via ABC system, EC 3.6.3.30
   ATP [cytosol] + Fe3+ [extracellular space] + H2O [cytosol] -> ADP [cytosol] + Fe3+ [cytosol] + H+ [cytosol] + phosphate [cytosol]

53. Ferrichrome transport via ABC module
   ATP [cytosol] + Ferrichrome [extracellular space] + H2O [cytosol] -> ADP [cytosol] + Ferrichrome [cytosol] + H+ [cytosol] + phosphate [cytosol]
   Genes: HMPREF1347_RS0103300 and HMPREF1347_RS10205 and HMPREF1347_RS10200

54. formate transport in via proton symport
   Formate [extracellular space] + H+ [extracellular space] <-> Formate [cytosol] + H+ [cytosol]
   Genes: HMPREF1347_RS11855

55. D-fructose transport via PEP:Pyr PTS
   D-Fructose [extracellular space] + Phosphoenolpyruvate [cytosol] -> D-Fructose 1-phosphate [cytosol] + Pyruvate [cytosol]
   Genes: HMPREF1347_RS08035 and (HMPREF1347_RS13330 or HMPREF1347_RS04525) and (HMPREF1347_RS04525 or HMPREF1347_RS13330) and unknown gene and (HMPREF1347_RS13330 or HMPREF1347_RS04525 or HMPREF1347_RS04530)

56. Transport of D-Fructose via Uniport
   D-Fructose [extracellular space] <-> D-Fructose [cytosol]

57. Galactitol transport via PEP:Pyr PTS
   galactitol [extracellular space] + Phosphoenolpyruvate [cytosol] -> Galactitol 1-phosphate [cytosol] + Pyruvate [cytosol]
   Genes: HMPREF1347_RS15110 and unknown gene and HMPREF1347_RS15105 and HMPREF1347_RS08035 and HMPREF1347_RS15100

58. D-galactose transport via ABC system, EC 3.6.3.17
   ATP [cytosol] + D-Galactose [extracellular space] + H2O [cytosol] -> ADP [cytosol] + D-Galactose [cytosol] + H+ [cytosol] + phosphate [cytosol]

59. Galactose Transport (Uniport)
   D-Galactose [extracellular space] <-> D-Galactose [cytosol]

60. D-glucosamine transport via PEP:Pyr PTS
   D-Glucosamine [extracellular space] + Phosphoenolpyruvate [cytosol] -> D-Glucosamine 6-phosphate [cytosol] + Pyruvate [cytosol]
   Genes: HMPREF1347_RS08035 and unknown gene

61. gbbtn[c] ABC transport
   ATP [cytosol] + gamma-butyrobetaine [extracellular space] + H2O [cytosol] -> ADP [cytosol] + gamma-butyrobetaine [cytosol] + H+ [cytosol] + phosphate [cytosol]
   Genes: HMPREF1347_RS06290 and HMPREF1347_RS06285 and HMPREF1347_RS06290

62. D-glucose transport via ABC system, EC 3.6.3.17
   ATP [cytosol] + D-glucose [extracellular space] + H2O [cytosol] -> ADP [cytosol] + D-glucose [cytosol] + H+ [cytosol] + phosphate [cytosol]
   Genes: (HMPREF1347_RS15555 and HMPREF1347_RS15565 and HMPREF1347_RS15560) or HMPREF1347_RS04885

63. D-glucose transport via PEP:Pyr PTS
   D-glucose [extracellular space] + Phosphoenolpyruvate [cytosol] -> D-Glucose 6-phosphate [cytosol] + Pyruvate [cytosol]
   Genes: (unknown gene and HMPREF1347_RS08035 and unknown genes or ((HMPREF1347_RS13015 or HMPREF1347_RS09400) and (HMPREF1347_RS09400 or HMPREF1347_RS13015))

64. L-glutamine transport via ABC system, EC 3.6.3.21
   ATP [cytosol] + L-glutamine [extracellular space] + H2O [cytosol] -> ADP [cytosol] + L-glutamine [cytosol] + H+ [cytosol] + phosphate [cytosol]
   Genes: unknown gene and HMPREF1347_RS11670 and unknown gene

65. 4-aminobutyrate/glutamate antiport
   4-Aminobutanoate [cytosol] + L-glutamate [extracellular space] <-> 4-Aminobutanoate [extracellular space] + L-glutamate [cytosol]
   Genes: HMPREF1347_RS09855

66. Glycyl-L-asparagine transport via ABC system
   ATP [cytosol] + Glycyl-L-asparagine [extracellular space] + H2O [cytosol] -> ADP [cytosol] + Glycyl-L-asparagine [cytosol] + H+ [cytosol] + phosphate [cytosol]
   Genes: (HMPREF1347_RS10260 or HMPREF1347_RS04930 or HMPREF1347_RS10390 or HMPREF1347_RS10710) or (HMPREF1347_RS10250 or HMPREF1347_RS04940 or HMPREF1347_RS10720) or (HMPREF1347_RS10265 or HMPREF1347_RS04935 or HMPREF1347_RS10715) or (HMPREF1347_RS04955 or HMPREF1347_RS10370 or HMPREF1347_RS10245 or HMPREF1347_RS10730)

67. Glycyl-L-aspartate transport via ABC system
   ATP [cytosol] + Glycyl-L-aspartate [extracellular space] + H2O [cytosol] -> ADP [cytosol] + Glycyl-L-aspartate [cytosol] + H+ [cytosol] + phosphate [cytosol]
   Genes: (HMPREF1347_RS10710 or HMPREF1347_RS04930 or HMPREF1347_RS10390 or HMPREF1347_RS10260) or (HMPREF1347_RS10250 or HMPREF1347_RS04940 or HMPREF1347_RS10720) or (HMPREF1347_RS04935 or HMPREF1347_RS10265 or HMPREF1347_RS10715) or (HMPREF1347_RS10245 or HMPREF1347_RS10730 or HMPREF1347_RS10370 or HMPREF1347_RS04955)

68. Glycine betaine transport via ABC system
   ATP [cytosol] + glycine betaine [extracellular space] + H2O [cytosol] -> ADP [cytosol] + glycine betaine [cytosol] + H+ [cytosol] + phosphate [cytosol]
   Genes: (HMPREF1347_RS06290 and HMPREF1347_RS06285 and HMPREF1347_RS06290) or HMPREF1347_RS04985 or HMPREF1347_RS04990 or HMPREF1347_RS06285

69. Gly-Cys ABC transporter
   ATP [cytosol] + Gly-Cys [extracellular space] + H2O [cytosol] -> ADP [cytosol] + Gly-Cys [cytosol] + H+ [cytosol] + phosphate [cytosol]
   Genes: (HMPREF1347_RS10710 or HMPREF1347_RS04930 or HMPREF1347_RS10390 or HMPREF1347_RS10260) or (HMPREF1347_RS04940 or HMPREF1347_RS10250 or HMPREF1347_RS10720) or (HMPREF1347_RS10715 or HMPREF1347_RS10265 or HMPREF1347_RS04935) or (HMPREF1347_RS10370 or HMPREF1347_RS04955 or HMPREF1347_RS10245 or HMPREF1347_RS10730)

70. Glycerol Transport via Channel
   Glycerol [cytosol] <-> Glycerol [extracellular space]
   Genes: HMPREF1347_RS07235 or HMPREF1347_RS11810

71. Glycyl-L-glutamine transport via ABC system
   ATP [cytosol] + Glycyl-L-glutamine [extracellular space] + H2O [cytosol] -> ADP [cytosol] + Glycyl-L-glutamine [cytosol] + H+ [cytosol] + phosphate [cytosol]
   Genes: (HMPREF1347_RS10710 or HMPREF1347_RS04930 or HMPREF1347_RS10390 or HMPREF1347_RS10260) or (HMPREF1347_RS04940 or HMPREF1347_RS10250 or HMPREF1347_RS10720) or (HMPREF1347_RS10715 or HMPREF1347_RS04935 or HMPREF1347_RS10265) or (HMPREF1347_RS10370 or HMPREF1347_RS04955 or HMPREF1347_RS10245 or HMPREF1347_RS10730)

72. Glycyl-L-glutamate transport via ABC system
   ATP [cytosol] + Glycyl-L-glutamate [extracellular space] + H2O [cytosol] -> ADP [cytosol] + Glycyl-L-glutamate [cytosol] + H+ [cytosol] + phosphate [cytosol]
   Genes: (HMPREF1347_RS10710 or HMPREF1347_RS10260 or HMPREF1347_RS04930 or HMPREF1347_RS10390) or (HMPREF1347_RS10250 or HMPREF1347_RS04940 or HMPREF1347_RS10720) or (HMPREF1347_RS10265 or HMPREF1347_RS04935 or HMPREF1347_RS10715) or (HMPREF1347_RS10730 or HMPREF1347_RS10245 or HMPREF1347_RS04955 or HMPREF1347_RS10370)

73. Transport of Glycylleucine by the Apical Pept1 Amino Acid Transporters
   Glycylleucine [extracellular space] + H+ [extracellular space] -> Glycylleucine [cytosol] + H+ [cytosol]
   Genes: (HMPREF1347_RS10710 or HMPREF1347_RS10260 or HMPREF1347_RS04930 or HMPREF1347_RS10390) or (HMPREF1347_RS10720 or HMPREF1347_RS04940 or HMPREF1347_RS10250) or (HMPREF1347_RS10715 or HMPREF1347_RS10265 or HMPREF1347_RS04935) or (HMPREF1347_RS10730 or HMPREF1347_RS10245 or HMPREF1347_RS04955 or HMPREF1347_RS10370)

74. Glycyl-L-methionine transport via ABC system
   ATP [cytosol] + Glycyl-L-methionine [extracellular space] + H2O [cytosol] -> ADP [cytosol] + Glycyl-L-methionine [cytosol] + H+ [cytosol] + phosphate [cytosol]
   Genes: (HMPREF1347_RS10710 or HMPREF1347_RS04930 or HMPREF1347_RS10390 or HMPREF1347_RS10260) or (HMPREF1347_RS10720 or HMPREF1347_RS10250 or HMPREF1347_RS04940) or (HMPREF1347_RS10715 or HMPREF1347_RS04935 or HMPREF1347_RS10265) or (HMPREF1347_RS10245 or HMPREF1347_RS10730 or HMPREF1347_RS04955 or HMPREF1347_RS10370)

Subsystem: Transport, extracellular